Nucleotide salvage pathway in Enterobacter nov ERR2221289
Subsystem of AGORA2 Enterobacter nov ERR2221289, a genome-scale metabolic model of Enterobacter nov ERR2221289, version 2.01. It holds 4 reactions and 4 genes.

reaction | equation | compartment | EC | gene rule | PMID
Adenine Phosphoribosyltransferase | Adenine + 5-Phospho-alpha-D-ribose 1-diphosphate → AMP + Diphosphate | cytosol | 2.4.2.7, 2.4.2.8 | ERR2221289.contigs.RAST.CDS.5181 | -
Guanine Phosphoribosyltransferase | Guanine + 5-Phospho-alpha-D-ribose 1-diphosphate → GMP + Diphosphate | cytosol | 2.4.2.22, 2.4.2.7, 2.4.2.8 | ERR2221289.contigs.RAST.CDS.3850 or ERR2221289.contigs.RAST.CDS.5447 | -
Hypoxanthine Phosphoribosyltransferase (Hypoxanthine) | Hypoxanthine + 5-Phospho-alpha-D-ribose 1-diphosphate → IMP + Diphosphate | cytosol | 2.4.2.8 | ERR2221289.contigs.RAST.CDS.3850 | -
uracil phosphoribosyltransferase | 5-Phospho-alpha-D-ribose 1-diphosphate + uracil → Diphosphate + UMP | cytosol | 2.4.2.9 | unknown gene and ERR2221289.contigs.RAST.CDS.4404 | -